One subsystem of 70255.0 (lanl/friendlyNets), a genome-scale metabolic model of Staphylococcus condimenti: 5 reactions and 7 genes.
The model file names no subsystems; reactions are grouped by the subsystem or pathway that their identifiers have in BiGG, VMH, KEGG or MetaCyc, so a group may be only a fragment of its pathway.

reaction | equation | compartment | EC | gene rule | PMID
Protein-N(pai)-phosphohistidine:sugar N(pai)-phosphotransferase | L-Sorbose + Protein N-pros-phosphohistidine ⇌ L-Sorbose 1P + Protein histidine | cytosol | 2.7.1.69 | EL167_RS00170 | -
ATP:D-fructose-1-phosphate 6-phosphotransferase | ATP + D-fructose-1-phosphate → ADP + H+ + D-fructose-1,6-bisphosphate | cytosol | 2.7.1.56 | EL167_RS09265 and pfkB | -
D-sorbitol-6-phosphate:NAD 2-oxidoreductase | Sorbitol 6-phosphate + NAD ⇌ NADH + H+ + D-fructose-6-phosphate | cytosol | 1.1.1.140 | EL167_RS12665 or EL167_RS00755 | -
D-Fructose 1-phosphate D-glyceraldehyde-3-phosphate-lyase | D-fructose-1-phosphate ⇌ D-Glyceraldehyde + Glycerone-phosphate | cytosol | 4.1.2.13 | fdaB | -
D-Mannose 6-phosphate 1,6-phosphomutase | D-mannose-6-phosphate ⇌ D-Mannose1-phosphate | cytosol | 5.4.2.8 | EL167_RS09560 | -

Subsystem: Fructose and mannose metabolism